Sulfur metabolism in an organism or community that the file does not name
Subsystem of SRR9220676.asm1 (Gibbons-Lab/2021_microbiome_course_data), a genome-scale metabolic model of an organism or community that the file does not name. It holds 3 reactions and 2 genes.
The model file names no subsystems; reactions are grouped by the subsystem or pathway that their identifiers have in BiGG, VMH, KEGG or MetaCyc, so a group may be only a fragment of its pathway.

1. Aminoacetaldehyde oxidation (ALDD31)
   Aminoacetaldehyde + H2O + NAD+ ⇌ Glycine + 2 H+ + NADH  (cytosol)
   Genes: k141_87_45

2. Adenosine 5'-phosphosulfate reductase; (APSR), EC 1.8.4.10
   Adenosine 5'-phosphosulfate + Reduced thioredoxin → AMP + 2 H+ + Sulfite + Oxidized thioredoxin  (cytosol)
   Genes: k141_140_11

3. Metanesulfonate reductase  NADPH2 (MSULR), EC 1.8.2.2
   Methanethiol + 3 H2O + 3 NADP+ ⇌ 4 H+ + Methanesulfonate + 3 NADPH  (cytosol)